One subsystem of Path2Models BMID000000140794, a genome-scale metabolic model of Thermotoga naphthophila (strain ATCC BAA-489 / DSM 13996 / JCM 10882 / RKU-10): 29 reactions and 46 genes.
The model assigns no subsystems; reactions are grouped by the KEGG pathway of their KEGG reaction, so a group may be only a fragment of its pathway. Arrows are two-way because the pipeline did not curate directions.

1. (S)-malate hydro-lyase (fumarate-forming), EC 4.2.1.2
   H2O + fumarate(2-) <-> (S)-malate  (intracellular)
   Genes: Tnap_0320 or Tnap_0321 or MetaCyc_GC5O_229_MONOMER

2. (S)-malate:NAD+ oxidoreductase (decarboxylating), EC 1.1.1.38, 1.1.1.39, 1.1.1.40, 4.1.1.3
   NAD(+) + (S)-malate <-> NADH(2-) + CO(2) + pyruvate  (intracellular)
   Genes: Tnap_0322 or MetaCyc_GC5O_335_MONOMER

3. pyruvate:ferredoxin 2-oxidoreductase (CoA-acetylating), EC 1.2.7.-, 1.2.7.1
   H(+) + CO(2) + reduced ferredoxin + acetyl-CoA(4-) <-> CoA + oxidized ferredoxin + pyruvate  (intracellular)
   Genes: Tnap_0646 or Tnap_0647 or Tnap_0648 or Tnap_0649 or Tnap_0180 or MetaCyc_GC5O_201_MONOMER or MetaCyc_GC5O_662_MONOMER or MetaCyc_GC5O_663_MONOMER or MetaCyc_GC5O_1088_MONOMER or MetaCyc_GC5O_1654_MONOMER

4. (S)-Lactate:NAD+ oxidoreductase, EC 1.1.1.27
   H(+) + NADH(2-) + pyruvate <-> (S)-lactate + NAD(+)  (intracellular)
   Genes: Tnap_0624 or MetaCyc_GC5O_640_MONOMER

5. (S)-Lactate:ferricytochrome-c 2-oxidoreductase, EC 1.1.2.3
   2 H(+) + pyruvate + 2 ferrocytochrome c <-> (S)-lactate + 2 ferricytochrome c  (intracellular)
   Genes: Tnap_0624

6. (S)-Lactate:oxaloacetate oxidoreductase, EC 1.1.99.7
   pyruvate + (S)-malate <-> (S)-lactate + oxaloacetate  (intracellular)
   Genes: Tnap_0624

7. oxaloacetate carboxy-lyase (pyruvate-forming), EC 1.1.1.38, 1.1.1.40, 4.1.1.-, 4.1.1.3
   H(+) + oxaloacetate <-> CO(2) + pyruvate  (intracellular)
   Genes: Tnap_0047 or Tnap_0758 or MetaCyc_GC5O_774_MONOMER

8. pyruvate:thiamin diphosphate acetaldehydetransferase (decarboxylating), EC 1.2.4.1, 2.2.1.6, 4.1.1.1
   H(+) + H(+) + pyruvate + Thiamine diphosphate <-> CO(2) + 2-Hydroxyethyl-ThPP  (intracellular)
   Genes: Tnap_0328 or Tnap_0329 or Tnap_0180 or Tnap_0646 or Tnap_0647 or Tnap_0648 or Tnap_0649

9. R03270, EC 1.2.4.1
   H(+) + [Dihydrolipoyllysine-residue acetyltransferase] S-acetyldihydrolipoyllysine + Thiamine diphosphate <-> 2-Hydroxyethyl-ThPP + Enzyme N6-(lipoyl)lysine  (intracellular)
   Genes: Tnap_0180 or Tnap_0646 or Tnap_0647 or Tnap_0648 or Tnap_0649

10. enzyme N6-(dihydrolipoyl)lysine:NAD+ oxidoreductase, EC 1.8.1.4
   H(+) + NADH(2-) + Enzyme N6-(lipoyl)lysine <-> dihydrolipoylprotein + NAD(+)  (intracellular)
   Genes: Tnap_0180 or Tnap_0048 or Tnap_0049 or Tnap_0197 or Tnap_0198 or Tnap_1054 or Tnap_1055 or Tnap_1056 or Tnap_1057 or Tnap_1604 or Tnap_1605 or Tnap_0646 or Tnap_0647 or Tnap_0648 or Tnap_0649

11. acetyl-CoA:enzyme N6-(dihydrolipoyl)lysine S-acetyltransferase, EC 2.3.1.12
   dihydrolipoylprotein + acetyl-CoA(4-) <-> CoA + [Dihydrolipoyllysine-residue acetyltransferase] S-acetyldihydrolipoyllysine  (intracellular)
   Genes: Tnap_0180 or Tnap_0646 or Tnap_0647 or Tnap_0648 or Tnap_0649

12. (S)-malate:NAD+ oxidoreductase, EC 1.1.1.299, 1.1.1.37, 1.1.1.38
   H(+) + NADH(2-) + oxaloacetate <-> NAD(+) + (S)-malate  (intracellular)
   Genes: MetaCyc_GC5O_640_MONOMER

13. (S)-Malate:NADP+ oxidoreductase(oxaloacetate-decarboxylating), EC 1.1.1.38, 1.1.1.39, 1.1.1.40, 4.1.1.3
   CO(2) + pyruvate + NADPH <-> NADP(+) + (S)-malate  (intracellular)
   Genes: MetaCyc_GC5O_335_MONOMER

14. (R)-Lactate:NAD+ oxidoreductase, EC 1.1.1.28
   H(+) + NADH(2-) + pyruvate <-> (R)-lactate + NAD(+)  (intracellular)
   Genes: MetaCyc_GC5O_1444_MONOMER

15. acetaldehyde:NAD+ oxidoreductase (CoA-acetylating), EC 1.2.1.10
   H(+) + NADH(2-) + acetyl-CoA(4-) <-> CoA + acetaldehyde + NAD(+)  (intracellular)

16. ATP:oxaloacetate carboxy-lyase (transphosphorylating;phosphoenolpyruvate-forming), EC 4.1.1.49
   CO(2) + ADP + phosphoenolpyruvate <-> ATP + oxaloacetate  (intracellular)

17. Pyruvate:carbon-dioxide ligase (ADP-forming), EC 6.4.1.1
   pyruvate + ATP + bicarbonate <-> H(+) + oxaloacetate + ADP + phosphate  (intracellular)
   Genes: Tnap_0047 or Tnap_0758

18. ATP:pyruvate 2-O-phosphotransferase, EC 2.7.1.40
   pyruvate + ATP <-> H(+) + ADP + phosphoenolpyruvate  (intracellular)
   Genes: Tnap_0838 or MetaCyc_GC5O_868_MONOMER

19. ATP:pyruvate,phosphate phosphotransferase, EC 2.7.9.1
   pyruvate + ATP + phosphate <-> H(+) + diphosphate(3-) + AMP + phosphoenolpyruvate  (intracellular)
   Genes: Tnap_0902 or MetaCyc_GC5O_932_MONOMER

20. NTP:pyruvate O2-phosphotransferase, EC 2.7.1.40
   pyruvate + ribonucleoside triphosphate <-> ribonucleoside diphosphate + phosphoenolpyruvate  (intracellular)
   Genes: Tnap_0838

21. ATP:pyruvate,water phosphotransferase, EC 2.7.9.2
   H2O + pyruvate + ATP <-> 2 H(+) + AMP + phosphoenolpyruvate + phosphate  (intracellular)
   Genes: Tnap_0838 or MetaCyc_GC5O_932_MONOMER

22. diphosphate:acetate phosphotransferase, EC 2.7.2.12
   acetyl phosphate(2-) + phosphate <-> diphosphate(3-) + acetate  (intracellular)
   Genes: Tnap_0904

23. ATP:acetate phosphotransferase, EC 2.7.2.1, 2.7.2.15
   acetyl phosphate(2-) + ADP <-> acetate + ATP  (intracellular)
   Genes: Tnap_0904 or MetaCyc_GC5O_934_MONOMER

24. Acetyl phosphate phosphohydrolase, EC 3.6.1.7
   H2O + acetyl phosphate(2-) <-> H(+) + acetate + phosphate  (intracellular)
   Genes: Tnap_1244

25. Acetate:CoA ligase (ADP-forming), EC 6.2.1.13
   CoA + acetate + ATP <-> acetyl-CoA(4-) + ADP + phosphate  (intracellular)

26. acetyl-CoA:3-methyl-2-oxobutanoate C-acetyltransferase (thioester-hydrolysing, carboxymethyl-forming), EC 2.3.3.13, 4.1.3.12
   H2O + acetyl-CoA(4-) + 3-methyl-2-oxobutanoate <-> H(+) + CoA + (2S)-2-isopropylmalate(2-)  (intracellular)
   Genes: Tnap_0332 or Tnap_0333 or MetaCyc_GC5O_345_MONOMER or MetaCyc_GC5O_346_MONOMER

27. acetyl-CoA:phosphate acetyltransferase, EC 2.3.1.8
   CoA + acetyl phosphate(2-) <-> acetyl-CoA(4-) + phosphate  (intracellular)
   Genes: Tnap_0170 or MetaCyc_GC5O_1685_MONOMER

28. Acetyl-CoA:formate C-acetyltransferase, EC 1.97.1.4, 2.3.1.54
   CoA + pyruvate <-> acetyl-CoA(4-) + formate  (intracellular)
   Genes: Tnap_0180 or Tnap_0646 or Tnap_0647 or Tnap_0648 or Tnap_0649

29. acetyl-CoA:2-oxoglutarate C-acetyltransferase (thioester-hydrolysing, carboxymethyl forming), EC 2.3.3.14, 4.1.3.21
   H2O + 2-oxoglutarate + acetyl-CoA(4-) <-> H(+) + (2R)-homocitrate + CoA  (intracellular)
   Genes: MetaCyc_GC5O_345_MONOMER

Subsystem: Pyruvate metabolism